# Metabolic pathways - Vibrio neocaledonicus (part 6 of 9)
KEGG pathway vnl01100
Organism: Vibrio neocaledonicus (Prokaryotes > Bacteria > other Gammaproteobacteria > Vibrio)
Projected from a reference pathway through KEGG orthologs, so not all of it need apply to this organism.
Only part of this genome's gene assignments is listed here.

[GDP-Man biosynthesis, Fru-6P => GDP-Man (module M01000, partly present)]
Step 1: D-Fructose 6-phosphate <=> D-Mannose 6-phosphate. D-Mannose 6-phosphate <=> D-Fructose 6-phosphate (R00772, EC 5.3.1.8). Catalysed by mannose-6-phosphate isomerase: manA (D3H41_18015).
Step 2: D-Mannose 6-phosphate <=> D-Mannose 1-phosphate (R01818, EC 5.4.2.8). Catalysed by phosphomannomutase: D3H41_24945.
Step 3: D-Mannose 1-phosphate <=> GDP-mannose. Reaction R00885.

[Further reactions]
  3-Hydroxypropionyl-CoA <=> Propenoyl-CoA. 3-Hydroxypropionyl-CoA <=> Propenoyl-CoA + H2O (R03045, EC 4.2.1.17). Catalysed by 3-hydroxyacyl-CoA dehydrogenase / enoyl-CoA hydratase / 3-hydroxybutyryl-CoA epimerase: fadJ; 3-hydroxyacyl-CoA dehydrogenase / enoyl-CoA hydratase / 3-hydroxybutyryl-CoA epimerase / enoyl-CoA isomerase: fadB.
  Acetaldehyde <=> Acetyl-CoA. Acetaldehyde + CoA + NAD+ <=> Acetyl-CoA + NADH + H+ (R00228, EC 1.2.1.10). Catalysed by acetaldehyde dehydrogenase / alcohol dehydrogenase: D3H41_11660.
  3-Oxo-OPC8-CoA <=> OPC6-CoA. OPC6-CoA + Acetyl-CoA <=> CoA + 3-Oxo-OPC8-CoA (R07891, EC 2.3.1.16). Catalysed by acetyl-CoA acyltransferase: fadA, fadI.
  3-Oxo-OPC6-CoA <=> OPC4-CoA. OPC4-CoA + Acetyl-CoA <=> CoA + 3-Oxo-OPC6-CoA (R07895, EC 2.3.1.16). Catalysed by acetyl-CoA acyltransferase: fadA, fadI.
  3-Oxo-OPC4-CoA <=> (+)-7-Isojasmonic acid CoA. (+)-7-Isojasmonic acid CoA + Acetyl-CoA <=> CoA + 3-Oxo-OPC4-CoA (R07899, EC 2.3.1.16). Catalysed by acetyl-CoA acyltransferase: fadA, fadI.
  Acetoacetyl-CoA <=> (R)-3-Hydroxybutanoyl-CoA. (R)-3-Hydroxybutanoyl-CoA + NADP+ <=> Acetoacetyl-CoA + NADPH + H+ (R01977, EC 1.1.1.36). Catalysed by acetoacetyl-CoA reductase: D3H41_20195.
  2-Oxoglutarate <=> L-Glutamate. L-Glutamate + NADP+ + H2O <=> 2-Oxoglutarate + Ammonia + NADPH + H+ (R00248, EC 1.4.1.13, 1.4.1.4). Catalysed by glutamate dehydrogenase (NADP+): D3H41_19405; glutamate synthase (NADPH) large chain: D3H41_02255, D3H41_02265; glutamate synthase (NADPH) small chain: D3H41_02250, D3H41_02260.
  5'-Methylthioadenosine <=> 5-Methylthio-D-ribose. 5'-Methylthioadenosine + H2O <=> Adenine + 5-Methylthio-D-ribose (R01401, EC 3.2.2.9). Catalysed by adenosylhomocysteine nucleosidase: mtnN.
  5'-Methylthioadenosine <=> S-Methyl-5-thio-D-ribose 1-phosphate. 5'-Methylthioadenosine + Orthophosphate <=> Adenine + S-Methyl-5-thio-D-ribose 1-phosphate (R01402, EC 2.4.2.28). Catalysed by purine-nucleoside/S-methyl-5'-thioadenosine phosphorylase / adenosine deaminase: pgeF.
  4-Methylthio-2-oxobutanoic acid <=> L-Methionine. 4-Methylthio-2-oxobutanoic acid + L-Glutamate <=> L-Methionine + 2-Oxoglutarate (R07396, EC 2.6.1.57). Catalysed by aromatic-amino-acid transaminase: D3H41_10410.
  (S)-3-Hydroxy-3-methylglutaryl-CoA <=> (R)-Mevalonate. (R)-Mevalonate + CoA + 2 NADP+ <=> (S)-3-Hydroxy-3-methylglutaryl-CoA + 2 NADPH + 2 H+ (R02082, EC 1.1.1.34). Catalysed by hydroxymethylglutaryl-CoA reductase (NADPH): D3H41_18010.
  trans-Anhydromevalonate 5-phosphate <=> Isopentenyl phosphate. trans-Anhydromevalonate 5-phosphate <=> Isopentenyl phosphate + CO2 (R12895, EC 4.1.1.126). Catalysed by flavin prenyltransferase: D3H41_01560.
  L-Lysine <=> D-Lysine (R00460, EC 5.1.1.10). Catalysed by amino-acid racemase: D3H41_18075; amino-acid racemase: alr (D3H41_17825).
  Uridine <=> alpha-D-Ribose 1-phosphate. Uridine + Orthophosphate <=> Uracil + alpha-D-Ribose 1-phosphate (R01876, EC 2.4.2.2, 2.4.2.3). Catalysed by uridine phosphorylase: D3H41_04900, D3H41_19300; purine/pyrimidine-nucleoside phosphorylase: D3H41_22275.
  UDP-glucose <=> UDP-glucuronate. UDP-glucose + H2O + 2 NAD+ <=> UDP-glucuronate + 2 NADH + 2 H+ (R00286, EC 1.1.1.22). Catalysed by UDPglucose 6-dehydrogenase: D3H41_01175.
  5-Carboxy-2-pentenoyl-CoA <=> (3S)-3-Hydroxyadipyl-CoA. 5-Carboxy-2-pentenoyl-CoA + H2O <=> (3S)-3-Hydroxyadipyl-CoA (R06942, EC 4.2.1.17). Catalysed by 3-hydroxyacyl-CoA dehydrogenase / enoyl-CoA hydratase / 3-hydroxybutyryl-CoA epimerase: fadJ; 3-hydroxyacyl-CoA dehydrogenase / enoyl-CoA hydratase / 3-hydroxybutyryl-CoA epimerase / enoyl-CoA isomerase: fadB.
  (3S)-3-Hydroxyadipyl-CoA <=> 3-Oxoadipyl-CoA. (3S)-3-Hydroxyadipyl-CoA + NAD+ <=> 3-Oxoadipyl-CoA + NADH + H+ (R06941, EC 1.1.1.35). Catalysed by 3-hydroxyacyl-CoA dehydrogenase / enoyl-CoA hydratase / 3-hydroxybutyryl-CoA epimerase: fadJ; 3-hydroxyacyl-CoA dehydrogenase / enoyl-CoA hydratase / 3-hydroxybutyryl-CoA epimerase / enoyl-CoA isomerase: fadB.
  3-Oxoadipyl-CoA <=> Succinyl-CoA. Succinyl-CoA + Acetyl-CoA <=> CoA + 3-Oxoadipyl-CoA (R00829, EC 2.3.1.16). Catalysed by acetyl-CoA acyltransferase: fadA, fadI.
  Coproporphyrin III <=> Fe-coproporphyrin III. Fe-coproporphyrin III + 2 H+ <=> Coproporphyrin III + Fe2+ (R11329, EC 4.99.1.9). Catalysed by protoporphyrin/coproporphyrin ferrochelatase: D3H41_04205.
  Oxaloacetate <=> L-Aspartate. L-Aspartate + 2-Oxoglutarate <=> Oxaloacetate + L-Glutamate (R00355, EC 2.6.1.1). Catalysed by aspartate aminotransferase: D3H41_18130.
  Pyruvate <=> L-Alanine. L-Alanine + 2-Oxoglutarate <=> Pyruvate + L-Glutamate (R00258, EC 2.6.1.2). Catalysed by alanine-synthesizing transaminase: D3H41_04725.
  N-Acetyl-L-citrulline <=> L-Citrulline. N-Acetyl-L-citrulline + H2O <=> Acetate + L-Citrulline (R09107, EC 3.5.1.16). Catalysed by acetylornithine deacetylase: D3H41_15005.
  Anthraniloyl-CoA <=> 2-Methylquinolin-4-ol. Anthraniloyl-CoA + 2 Malonyl-CoA <=> 2-Methylquinolin-4-ol + 3 CO2 + 3 CoA (R12049, EC 2.3.1.-). Catalysed by acyl carrier protein: D3H41_04565.
  Indoleglycerol phosphate <=> Indole. Indoleglycerol phosphate <=> Indole + D-Glyceraldehyde 3-phosphate (R02340, EC 4.2.1.20). Catalysed by tryptophan synthase alpha chain: D3H41_10735; tryptophan synthase beta chain: trpB.
  Acetate <=> Acetyl-CoA. ATP + Acetate + CoA <=> AMP + Diphosphate + Acetyl-CoA (R00235, EC 6.2.1.1). Catalysed by acetyl-CoA synthetase: acs (D3H41_15610).
  5,10-Methylenetetrahydrofolate <=> 5-Methyltetrahydrofolate. 5-Methyltetrahydrofolate + NAD+ <=> 5,10-Methylenetetrahydrofolate + NADH + H+ (R07168, EC 1.5.1.54). Catalysed by methylenetetrahydrofolate reductase (NADH): D3H41_15020.
  2-Dehydro-3-deoxy-D-gluconate <=> 2-Dehydro-3-deoxy-6-phospho-D-gluconate. ATP + 2-Dehydro-3-deoxy-D-gluconate <=> ADP + 2-Dehydro-3-deoxy-6-phospho-D-gluconate (R01541, EC 2.7.1.45). Catalysed by 2-dehydro-3-deoxygluconokinase: D3H41_17430.
  Thiamin monophosphate <=> Thiamine. Thiamin monophosphate + H2O <=> Thiamine + Orthophosphate (R02135, EC 3.1.3.1, 3.1.3.100). Catalysed by alkaline phosphatase: D3H41_11810; ribosome biogenesis GTPase / thiamine phosphate phosphatase: rsgA (D3H41_15370), rsgA (D3H41_23150).
  UDP-N-acetyl-alpha-D-glucosamine <=> UDP-2-acetamido-4-dehydro-2,6-dideoxyglucose. UDP-N-acetyl-alpha-D-glucosamine <=> UDP-2-acetamido-4-dehydro-2,6-dideoxyglucose + H2O (R10266, EC 4.2.1.135). Catalysed by UDP-N-acetylglucosamine 4,6-dehydratase: D3H41_01170.
  2-trans,6-trans-Farnesal <=> Farnesoic acid. 2-trans,6-trans-Farnesal + NAD+ + H2O <=> Farnesoic acid + NADH + H+ (R08146, EC 1.2.1.3). Catalysed by aldehyde dehydrogenase (NAD+): D3H41_24155.
  Starch <=> Maltodextrin. Starch + n H2O <=> (n+1) Maltodextrin (R11261, EC 3.2.1.68). Catalysed by isoamylase: glgX (D3H41_23075).
  L-Threonine <=> 2-Oxobutanoate. L-Threonine <=> 2-Oxobutanoate + Ammonia (R00996, EC 4.3.1.19). Catalysed by threonine dehydratase: ilvA (D3H41_16635).
  (Gal)1 (GlcNAc)2 (S)1 <=> (Gal)1 (GlcNAc)1 (S)1. G13074 + H2O <=> G01391 + N-Acetyl-D-glucosamine (R07809, EC 3.2.1.52). Catalysed by hexosaminidase: D3H41_03885, D3H41_13440.
  (Gal)1 (GlcNAc)2 (S)2 <=> (Gal)1 (GlcNAc)1 (S)1. G13073 + H2O <=> G01391 + N-Acetyl-D-glucosamine 6-sulfate (R07810, EC 3.2.1.52). Catalysed by hexosaminidase: D3H41_03885, D3H41_13440.
  7,8-Dihydroneopterin 3'-triphosphate <=> 6-Pyruvoyltetrahydropterin. 7,8-Dihydroneopterin 3'-triphosphate <=> 6-Pyruvoyltetrahydropterin + Triphosphate (R04286, EC 4.2.3.12). Catalysed by 6-pyruvoyltetrahydropterin/6-carboxytetrahydropterin synthase: queD.
  N-Acetyl-D-mannosamine 6-phosphate <=> N-Acetylneuraminate 9-phosphate. N-Acetylneuraminate 9-phosphate + Orthophosphate <=> N-Acetyl-D-mannosamine 6-phosphate + Phosphoenolpyruvate + H2O (R04435, EC 2.5.1.56). Catalysed by N-acetylneuraminate synthase: D3H41_01125.
  Ammonia <=> L-Glutamine. ATP + L-Glutamate + Ammonia <=> ADP + Orthophosphate + L-Glutamine (R00253, EC 6.3.1.2). Catalysed by glutamine synthetase: D3H41_00585.
  (2R)-3-Sulfolactate <=> 3-Sulfopyruvate. (2R)-3-Sulfolactate + NAD+ <=> 3-Sulfopyruvate + NADH + H+ (R07136, EC 1.1.1.37). Catalysed by malate dehydrogenase: D3H41_01620.
  3-Oxopropanoate <=> Acetyl-CoA. 3-Oxopropanoate + CoA + NAD+ <=> Acetyl-CoA + CO2 + NADH + H+ (R00705, EC 1.2.1.18, 1.2.1.27). Catalysed by malonate-semialdehyde dehydrogenase (acetylating) / methylmalonate-semialdehyde dehydrogenase: mmsA (D3H41_17165), mmsA (D3H41_19505).
  3-Oxopropanoate <=> Acetyl-CoA. 3-Oxopropanoate + CoA + NADP+ <=> Acetyl-CoA + CO2 + NADPH + H+ (R00706, EC 1.2.1.18). Catalysed by malonate-semialdehyde dehydrogenase (acetylating) / methylmalonate-semialdehyde dehydrogenase: mmsA.
  O-Phospho-L-homoserine <=> L-Threonine. O-Phospho-L-homoserine + H2O <=> L-Threonine + Orthophosphate (R01466, EC 4.2.3.1). Catalysed by threonine synthase: D3H41_02330.
  Reduced FMN <=> FMN. Reduced FMN + NAD+ <=> FMN + NADH + H+ (R05705, EC 1.5.1.41). Catalysed by NAD(P)H-flavin reductase: D3H41_16255.
  5-Carboxymethyl-2-hydroxymuconate <=> 5-Carboxy-2-oxohept-3-enedioate (R04379, EC 5.3.3.10). Catalysed by 5-carboxymethyl-2-hydroxymuconate isomerase: D3H41_01195.
  Ascorbate <=> L-Ascorbate 6-phosphate. Protein N(pi)-phospho-L-histidine + Ascorbate <=> Protein histidine + L-Ascorbate 6-phosphate (R07671, EC 2.7.1.194). Catalysed by ascorbate PTS system EIIA or EIIAB component: D3H41_21405; ascorbate PTS system EIIB component: D3H41_21410.
  1-Dephospho-KDO2-lipid A <=> 1-PEtN-KDO2-lipid A. Phosphatidylethanolamine + 1-Dephospho-KDO2-lipid A <=> Diacylglycerol + 1-PEtN-KDO2-lipid A (R12202, EC 2.7.8.43). Catalysed by lipid A ethanolaminephosphotransferase: D3H41_20505.
  4'-Dephosphorylated 1-PEtN-KDO-lipid A <=> H. pylori KDO-lipid A. 4'-Dephosphorylated 1-PEtN-KDO-lipid A + H2O <=> H. pylori KDO-lipid A + (R)-3-(Tetradecanoyloxy)hexadecanoic acid (R12204, EC 3.1.1.-). Catalysed by lipid A 3-O-deacylase: D3H41_05055.
  L-Serine <=> Pyruvate. L-Serine <=> Pyruvate + Ammonia (R00220, EC 4.3.1.17, 4.3.1.19). Catalysed by L-serine dehydratase: D3H41_10360, D3H41_21310, D3H41_23070; threonine dehydratase: ilvA.
  3-Aminopropanal <=> beta-Alanine. 3-Aminopropanal + NAD+ + H2O <=> beta-Alanine + NADH + H+ (R00904, EC 1.2.1.3). Catalysed by aldehyde dehydrogenase (NAD+): D3H41_24155.
  8-Amino-7-(carboxyamino)nonanoate <=> Dethiobiotin. 8-Amino-7-(carboxyamino)nonanoate + ATP <=> Dethiobiotin + ADP + Orthophosphate (R12934, EC 6.3.3.3). Catalysed by dethiobiotin synthetase: bioD.
  1D-myo-Inositol 3-phosphate <=> myo-Inositol. 1D-myo-Inositol 3-phosphate + H2O <=> myo-Inositol + Orthophosphate (R01187, EC 3.1.3.25). Catalysed by myo-inositol-1(or 4)-monophosphatase: D3H41_02855.
  N4-Acetylaminobutanal <=> 4-Acetamidobutanoate. N4-Acetylaminobutanal + NAD+ + H2O <=> 4-Acetamidobutanoate + NADH + H+ (R05050, EC 1.2.1.3). Catalysed by aldehyde dehydrogenase (NAD+): D3H41_24155.
  (S)-Malate <=> Pyruvate + CO2. (S)-Malate + NADP+ <=> Pyruvate + CO2 + NADPH + H+ (R00216, EC 1.1.1.40). Catalysed by malate dehydrogenase (oxaloacetate-decarboxylating)(NADP+): D3H41_15040.
  UDP-alpha-D-galactose <=> UDP-glucose. UDP-glucose <=> UDP-alpha-D-galactose (R00291, EC 5.1.3.2). Catalysed by UDP-glucose 4-epimerase: galE (D3H41_18370).
  sn-Glycerol 3-phosphate <=> 1-Acyl-sn-glycerol 3-phosphate. sn-Glycerol 3-phosphate + Acyl-CoA <=> 1-Acyl-sn-glycerol 3-phosphate + CoA (R00851, EC 2.3.1.15). Catalysed by glycerol-3-phosphate O-acyltransferase: plsB (D3H41_16000).
  1-Acyl-sn-glycerol 3-phosphate <=> Phosphatidate. Phosphatidate + CoA <=> 1-Acyl-sn-glycerol 3-phosphate + Acyl-CoA (R02241, EC 2.3.1.51). Catalysed by 1-acyl-sn-glycerol-3-phosphate acyltransferase: D3H41_14460.
  (S)-1-Pyrroline-5-carboxylate <=> L-Proline. L-Proline + NAD+ <=> (S)-1-Pyrroline-5-carboxylate + NADH + H+ (R01248, EC 1.5.1.2). Catalysed by pyrroline-5-carboxylate reductase: D3H41_14150, D3H41_17065.
  1,6-Anhydro-N-acetyl-beta-muramate <=> N-Acetylmuramic acid 6-phosphate. ATP + 1,6-Anhydro-N-acetyl-beta-muramate + H2O <=> ADP + N-Acetylmuramic acid 6-phosphate (R12755, EC 2.7.1.170). Catalysed by anhydro-N-acetylmuramic acid kinase: D3H41_02565.
  Prephenate <=> 3-(4-Hydroxyphenyl)pyruvate. Prephenate + NAD+ <=> 3-(4-Hydroxyphenyl)pyruvate + CO2 + NADH + H+ (R01728, EC 1.3.1.12). Catalysed by chorismate mutase / prephenate dehydrogenase: D3H41_02580.
  Prephenate <=> L-Arogenate. Oxaloacetate + L-Arogenate <=> L-Aspartate + Prephenate (R01731, EC 2.6.1.57). Catalysed by aromatic-amino-acid transaminase: D3H41_10410.
  alpha-D-Glucose 6-phosphate <=> D-Glucose 1-phosphate. D-Glucose 1-phosphate <=> alpha-D-Glucose 6-phosphate (R00959, EC 5.4.2.2). Catalysed by phosphoglucomutase: D3H41_04285.
  L-Ornithine <=> D-Ornithine (R00672, EC 5.1.1.10). Catalysed by amino-acid racemase: D3H41_18075; amino-acid racemase: alr.
  L-Arogenate <=> L-Phenylalanine. L-Arogenate <=> L-Phenylalanine + H2O + CO2 (R00691, EC 4.2.1.51, 4.2.1.91). Catalysed by cyclohexadienyl dehydratase: D3H41_16650; chorismate mutase / prephenate dehydratase: D3H41_02615.
  N,N'-Diacetyllegionaminate <=> CMP-N,N'-diacetyllegionaminate. CTP + N,N'-Diacetyllegionaminate <=> CMP-N,N'-diacetyllegionaminate + Diphosphate (R10182, EC 2.7.7.82). Catalysed by CMP-N,N'-diacetyllegionaminic acid synthase: D3H41_01120.
  N-Acetyl-D-glucosamine <=> N-Acetyl-D-glucosamine 6-phosphate. ATP + N-Acetyl-D-glucosamine <=> ADP + N-Acetyl-D-glucosamine 6-phosphate (R01201, EC 2.7.1.59). Catalysed by N-acetylglucosamine kinase: D3H41_07505.
  L-Ornithine <=> Putrescine. L-Ornithine <=> Putrescine + CO2 (R00670, EC 4.1.1.17). Catalysed by ornithine decarboxylase: speF (D3H41_23125).
  Thiosulfate <=> Tetrathionate. 2 Thiosulfate + 2 Ferricytochrome c <=> Tetrathionate + 2 Ferrocytochrome c (R00029, EC 1.8.2.2). Catalysed by thiosulfate dehydrogenase: D3H41_11125.
  Hexadecanoic acid <=> Palmitoyl-CoA. ATP + Hexadecanoic acid + CoA <=> AMP + Palmitoyl-CoA + Diphosphate (R01280, EC 6.2.1.3). Catalysed by long-chain-fatty-acid---CoA ligase: D3H41_01750, fadD (D3H41_04445), D3H41_10745, D3H41_19645.
  D-Ribose 5-phosphate <=> 5-Phospho-alpha-D-ribose 1-diphosphate. ATP + D-Ribose 5-phosphate <=> AMP + 5-Phospho-alpha-D-ribose 1-diphosphate (R01049, EC 2.7.6.1). Catalysed by ribose-phosphate pyrophosphokinase: D3H41_03800.
  2-Oxoadipate <=> Glutaryl-CoA. 2-Oxoadipate + CoA + NAD+ <=> Glutaryl-CoA + CO2 + NADH + H+ (R01933, EC 1.2.1.-). Catalysed by dihydrolipoyl dehydrogenase: lpdA, D3H41_14975; 2-oxoglutarate dehydrogenase E2 component (dihydrolipoamide succinyltransferase): D3H41_04330.
  Malonyl-[acyl-carrier protein] + Hexadecanoyl-[acp] <=> 3-Oxostearoyl-[acp]. Hexadecanoyl-[acp] + Malonyl-[acyl-carrier protein] <=> 3-Oxostearoyl-[acp] + Acyl-carrier protein + CO2 (R07762, EC 2.3.1.179, 2.3.1.41). Catalysed by 3-oxoacyl-[acyl-carrier-protein] synthase I: D3H41_04515, D3H41_11950; 3-oxoacyl-[acyl-carrier-protein] synthase II: D3H41_04500, D3H41_11290.
  3-Oxostearoyl-[acp] <=> (3R)-3-Hydroxyoctadecanoyl-[acyl-carrier protein]. 3-Oxostearoyl-[acp] + NADPH + H+ <=> (3R)-3-Hydroxyoctadecanoyl-[acyl-carrier protein] + NADP+ (R07763, EC 1.1.1.100). Catalysed by 3-oxoacyl-[acyl-carrier protein] reductase: fabG, D3H41_17190, D3H41_19480, D3H41_20620.
  (3R)-3-Hydroxyoctadecanoyl-[acyl-carrier protein] <=> (2E)-Octadecenoyl-[acp]. (3R)-3-Hydroxyoctadecanoyl-[acyl-carrier protein] <=> (2E)-Octadecenoyl-[acp] + H2O (R07764, EC 2.3.1.-, 4.2.1.-). Catalysed by 3-hydroxyacyl-[acyl-carrier-protein] dehydratase: D3H41_12535.
  Retinol <=> Retinal. Retinol + NAD+ <=> Retinal + NADH + H+ (R02124, EC 1.1.1.1). Catalysed by alcohol dehydrogenase: D3H41_17060; S-(hydroxymethyl)glutathione dehydrogenase / alcohol dehydrogenase: D3H41_22210.
  CoA <=> Acyl-carrier protein. CoA + Apo-[acyl-carrier protein] <=> Adenosine 3',5'-bisphosphate + Acyl-carrier protein (R01625, EC 2.7.8.7). Catalysed by holo-[acyl-carrier protein] synthase: D3H41_13900.
  Acyl-carrier protein <=> Pantetheine 4'-phosphate. Acyl-carrier protein + H2O <=> Pantetheine 4'-phosphate + Apo-[acyl-carrier protein] (R01623, EC 3.1.4.14). Catalysed by acyl carrier protein phosphodiesterase: D3H41_18565.
  Pantetheine 4'-phosphate <=> Dephospho-CoA. Dephospho-CoA + H2O <=> Pantetheine 4'-phosphate + AMP (R03036, EC 3.6.1.9). Catalysed by nucleoside triphosphate diphosphatase: D3H41_13870.
  Acetoacetyl-CoA <=> Acetoacetate. ATP + Acetoacetate + CoA <=> AMP + Diphosphate + Acetoacetyl-CoA (R01357, EC 6.2.1.16). Catalysed by acetoacetyl-CoA synthetase: D3H41_19675, D3H41_25140.
  (S)-3-Hydroxybutanoyl-CoA <=> (R)-3-Hydroxybutanoyl-CoA (R03276, EC 5.1.2.3). Catalysed by 3-hydroxyacyl-CoA dehydrogenase / enoyl-CoA hydratase / 3-hydroxybutyryl-CoA epimerase: fadJ; 3-hydroxyacyl-CoA dehydrogenase / enoyl-CoA hydratase / 3-hydroxybutyryl-CoA epimerase / enoyl-CoA isomerase: fadB.
  (R)-3-Hydroxybutanoyl-CoA <=> Poly-beta-hydroxybutyrate. n (R)-3-Hydroxybutanoyl-CoA <=> Poly-beta-hydroxybutyrate + n CoA (R04254, EC 2.3.1.304). Catalysed by poly[(R)-3-hydroxyalkanoate] polymerase subunit PhaC: phaC (D3H41_20180).
  Crotonoyl-CoA <=> Butanoyl-CoA. Butanoyl-CoA + NAD+ <=> Crotonoyl-CoA + NADH + H+ (R01171, EC 1.3.1.44). Catalysed by enoyl-[acyl-carrier protein] reductase / trans-2-enoyl-CoA reductase (NAD+): D3H41_06120, D3H41_18415.
  3-Oxopropanoate <=> beta-Alanine. beta-Alanine + 2-Oxoglutarate <=> 3-Oxopropanoate + L-Glutamate (R00908, EC 2.6.1.19). Catalysed by 4-aminobutyrate aminotransferase / (S)-3-amino-2-methylpropionate transaminase / 5-aminovalerate transaminase: gabT.
  Propanoyl-CoA <=> Propanoyl phosphate. Propanoyl-CoA + Orthophosphate <=> Propanoyl phosphate + CoA (R00921, EC 2.3.1.8). Catalysed by phosphate acetyltransferase: D3H41_11465.
  Propanoyl-CoA <=> 2-Methylacetoacetyl-CoA. Propanoyl-CoA + Acetyl-CoA <=> CoA + 2-Methylacetoacetyl-CoA (R00927, EC 2.3.1.16). Catalysed by acetyl-CoA acyltransferase: fadA, fadI.
  Propanoyl-CoA <=> Enzyme N6-(S-propyldihydrolipoyl)lysine. Propanoyl-CoA + Enzyme N6-(dihydrolipoyl)lysine <=> CoA + Enzyme N6-(S-propyldihydrolipoyl)lysine (R10998, EC 2.3.1.168). Catalysed by 2-oxoisovalerate dehydrogenase E2 component (dihydrolipoyl transacylase): D3H41_17335.
  2,5-Dichloro-4-oxohex-2-enedioate <=> 2,5-Dichloro-carboxymethylenebut-2-en-4-olide. 2,5-Dichloro-carboxymethylenebut-2-en-4-olide + H2O <=> 2,5-Dichloro-4-oxohex-2-enedioate (R06835, EC 3.1.1.45). Catalysed by carboxymethylenebutenolidase: D3H41_17555.
  Fumarate <=> L-Aspartate. L-Aspartate <=> Fumarate + Ammonia (R00490, EC 4.3.1.1). Catalysed by aspartate ammonia-lyase: aspA (D3H41_15540).
  L-Glutamate <=> L-Glutamine. L-Glutamine + H2O <=> L-Glutamate + Ammonia (R00256, EC 3.5.1.2, 6.3.5.5). Catalysed by glutaminase: D3H41_14180; carbamoyl-phosphate synthase large subunit: D3H41_02200; carbamoyl-phosphate synthase small subunit: D3H41_02195.
  L-Glutamate <=> D-Glutamate (R00260, EC 5.1.1.3). Catalysed by glutamate racemase: D3H41_15940.
  2-Oxoglutarate <=> L-Glutamate. 2 L-Glutamate + NADP+ <=> L-Glutamine + 2-Oxoglutarate + NADPH + H+ (R00114, EC 1.4.1.13). Catalysed by glutamate synthase (NADPH) large chain: D3H41_02255, D3H41_02265; glutamate synthase (NADPH) small chain: D3H41_02250, D3H41_02260.
  L-Glutamate <=> (S)-1-Pyrroline-5-carboxylate. (S)-1-Pyrroline-5-carboxylate + NAD+ + 2 H2O <=> L-Glutamate + NADH + H+ (R00707, EC 1.2.1.88). Catalysed by RHH-type transcriptional regulator, proline utilization regulon repressor / proline dehydrogenase / delta 1-pyrroline-5-carboxylate dehydrogenase: putA.
  2-Oxoglutarate <=> L-Glutamate. L-Glutamate + NAD+ + H2O <=> 2-Oxoglutarate + Ammonia + NADH + H+ (R00243, EC 1.4.1.2). Catalysed by glutamate dehydrogenase: D3H41_08280.
  (4R)-4-Hydroxy-2-oxoglutarate <=> L-erythro-4-Hydroxyglutamate. L-erythro-4-Hydroxyglutamate + 2-Oxoglutarate <=> (4R)-4-Hydroxy-2-oxoglutarate + L-Glutamate (R05052, EC 2.6.1.1). Catalysed by aspartate aminotransferase: D3H41_18130.
  L-erythro-4-Hydroxyglutamate <=> L-1-Pyrroline-3-hydroxy-5-carboxylate. L-1-Pyrroline-3-hydroxy-5-carboxylate + NAD+ + 2 H2O <=> L-erythro-4-Hydroxyglutamate + NADH + H+ (R04444, EC 1.2.1.88). Catalysed by RHH-type transcriptional regulator, proline utilization regulon repressor / proline dehydrogenase / delta 1-pyrroline-5-carboxylate dehydrogenase: putA.
  L-erythro-4-Hydroxyglutamate <=> L-1-Pyrroline-3-hydroxy-5-carboxylate. L-1-Pyrroline-3-hydroxy-5-carboxylate + NADP+ + 2 H2O <=> L-erythro-4-Hydroxyglutamate + NADPH + H+ (R04445, EC 1.2.1.88). Catalysed by RHH-type transcriptional regulator, proline utilization regulon repressor / proline dehydrogenase / delta 1-pyrroline-5-carboxylate dehydrogenase: putA.
  L-erythro-4-Hydroxyglutamate <=> L-4-Hydroxyglutamate semialdehyde. L-erythro-4-Hydroxyglutamate + NADH + H+ <=> L-4-Hydroxyglutamate semialdehyde + NAD+ + H2O (R05051, EC 1.2.1.88). Catalysed by RHH-type transcriptional regulator, proline utilization regulon repressor / proline dehydrogenase / delta 1-pyrroline-5-carboxylate dehydrogenase: putA.
  L-Serine + Glyoxylate <=> Glycine + Hydroxypyruvate. L-Serine + Pyruvate <=> Hydroxypyruvate + L-Alanine (R00585, EC 2.6.1.51). Catalysed by alanine-glyoxylate transaminase / serine-glyoxylate transaminase / serine-pyruvate transaminase: D3H41_14740.
  Pyridoxine <=> Pyridoxine phosphate. ATP + Pyridoxine <=> ADP + Pyridoxine phosphate (R01909, EC 2.7.1.35). Catalysed by pyridoxine kinase: pdxY (D3H41_09015), pdxY (D3H41_23140).
  Glycine <=> L-2-Amino-3-oxobutanoic acid. Acetyl-CoA + Glycine <=> CoA + L-2-Amino-3-oxobutanoic acid (R00371, EC 2.3.1.29). Catalysed by glycine C-acetyltransferase: D3H41_23755.
  Glycine <=> L-Threonine. L-Threonine <=> Glycine + Acetaldehyde (R00751, EC 4.1.2.48). Catalysed by threonine aldolase: D3H41_17775.
  L-Threonine <=> L-2-Amino-3-oxobutanoic acid. L-Threonine + NAD+ <=> L-2-Amino-3-oxobutanoic acid + NADH + H+ (R01465, EC 1.1.1.103). Catalysed by threonine 3-dehydrogenase: D3H41_23760.
  Ammonia <=> Hydroxylamine. Ammonia + NAD+ + H2O <=> Hydroxylamine + NADH + H+ (R00143, EC 1.7.99.1). Catalysed by hydroxylamine reductase: D3H41_05965.
  Pyruvate <=> (S)-Lactate. (S)-Lactate + 2 Ferricytochrome c <=> Pyruvate + 2 Ferrocytochrome c + 2 H+ (R00196, EC 1.1.2.3). Catalysed by L-lactate dehydrogenase (cytochrome): D3H41_23805.
  Acetate <=> Acetyl adenylate. ATP + Acetate <=> Diphosphate + Acetyl adenylate (R00316, EC 6.2.1.1). Catalysed by acetyl-CoA synthetase: acs.
  Acetyl adenylate <=> Acetyl-CoA. Acetyl adenylate + CoA <=> AMP + Acetyl-CoA (R00236, EC 6.2.1.1). Catalysed by acetyl-CoA synthetase: acs.
  Acetaldehyde <=> Acetate. Acetaldehyde + NAD+ + H2O <=> Acetate + NADH + H+ (R00710, EC 1.2.1.3). Catalysed by aldehyde dehydrogenase (NAD+): D3H41_24155.
  Acetaldehyde <=> Acetate. Acetaldehyde + NADP+ + H2O <=> Acetate + NADPH + H+ (R00711, EC 1.2.1.-). Catalysed by aldehyde dehydrogenase: D3H41_08920.
  Acetaldehyde <=> Phosphonoacetaldehyde. Phosphonoacetaldehyde + H2O <=> Acetaldehyde + Orthophosphate (R00747, EC 3.11.1.1). Catalysed by phosphonoacetaldehyde hydrolase: D3H41_21395.
  Acetyl phosphate <=> Acetate. Acetyl phosphate + H2O <=> Acetate + Orthophosphate (R00317, EC 3.6.1.7). Catalysed by acylphosphatase: D3H41_08410.
  Pyruvate <=> Acetyl-CoA. Pyruvate + CoA + NAD+ <=> Acetyl-CoA + CO2 + NADH + H+ (R00209, EC 1.2.1.104). Catalysed by pyruvate dehydrogenase E1 component: aceE (D3H41_13590); dihydrolipoyl dehydrogenase: lpdA, D3H41_14975; pyruvate dehydrogenase E2 component (dihydrolipoyllysine-residue acetyltransferase): D3H41_13585.
  Pyruvate <=> Acetyl-CoA. Acetyl-CoA + Formate <=> CoA + Pyruvate (R00212, EC 2.3.1.54). Catalysed by formate C-acetyltransferase: pflB (D3H41_05060), pflB (D3H41_11555).
  Pyruvate <=> (R)-Lactate. (R)-Lactate + NAD+ <=> Pyruvate + NADH + H+ (R00704, EC 1.1.1.28). Catalysed by D-lactate dehydrogenase (quinone): D3H41_17810; D-lactate dehydrogenase: D3H41_21920.
  Pyruvate <=> L-Cysteine. L-Cysteine + H2O <=> Hydrogen sulfide + Pyruvate + Ammonia (R00782, EC 4.4.1.13). Catalysed by cysteine-S-conjugate beta-lyase: D3H41_05935.
  L-Cystine <=> Thiocysteine. L-Cystine + H2O <=> Pyruvate + Ammonia + Thiocysteine (R02408, EC 4.4.1.13). Catalysed by cysteine-S-conjugate beta-lyase: D3H41_05935.
  L-Cysteate <=> 3-Sulfopyruvate. L-Cysteate + 2-Oxoglutarate <=> 3-Sulfopyruvate + L-Glutamate (R02433, EC 2.6.1.1). Catalysed by aspartate aminotransferase: D3H41_18130.
  D-Alanine <=> D-Alanyl-D-alanine. ATP + 2 D-Alanine <=> ADP + Orthophosphate + D-Alanyl-D-alanine (R01150, EC 6.3.2.4). Catalysed by D-alanine-D-alanine ligase: D3H41_18340.
  Pyruvate <=> Mercaptopyruvate. Mercaptopyruvate + Thioredoxin <=> Hydrogen sulfide + Pyruvate + Thioredoxin disulfide (R03105, EC 2.8.1.2). Catalysed by thiosulfate/3-mercaptopyruvate sulfurtransferase: D3H41_20040.
  L-Cysteine <=> D-Cysteine (R00903, EC 5.1.1.10). Catalysed by amino-acid racemase: D3H41_18075; amino-acid racemase: alr.
  3-Sulfinylpyruvate <=> 3-Sulfino-L-alanine. 3-Sulfino-L-alanine + 2-Oxoglutarate <=> 3-Sulfinylpyruvate + L-Glutamate (R02619, EC 2.6.1.1). Catalysed by aspartate aminotransferase: D3H41_18130.
  3-Sulfino-L-alanine <=> Sulfur dioxide. 3-Sulfino-L-alanine <=> L-Alanine + Sulfur dioxide (R00863, EC 4.1.1.12). Catalysed by aspartate 4-decarboxylase: D3H41_09020.
  L-Cysteine + [Enzyme]-cysteine <=> [Enzyme]-S-sulfanylcysteine. [Enzyme]-cysteine + L-Cysteine <=> [Enzyme]-S-sulfanylcysteine + L-Alanine (R07460, EC 2.8.1.7). Catalysed by cysteine desulfurase: D3H41_02870.
  Pyruvate <=> (R)-Lactate. (R)-Lactate + Quinone <=> Pyruvate + Hydroquinone (R11591, EC 1.1.5.12). Catalysed by D-lactate dehydrogenase (quinone): D3H41_17810.
  Mercaptopyruvate <=> L-Cysteine. L-Cysteine + 2-Oxoglutarate <=> Mercaptopyruvate + Glutamate (R00896, EC 2.6.1.1). Catalysed by aspartate aminotransferase: D3H41_18130.
  Methylglyoxal <=> Hydroxyacetone. Methylglyoxal + NADPH + H+ <=> Hydroxyacetone + NADP+ (R02528, EC 1.1.1.-). Catalysed by NADP-dependent alcohol dehydrogenase: D3H41_18630.
  Phosphoenolpyruvate <=> Pyruvate. Nucleoside triphosphate + Pyruvate <=> NDP + Phosphoenolpyruvate (R02320, EC 2.7.1.40). Catalysed by pyruvate kinase: pykF, pyk.
  Oxaloacetate <=> L-Aspartate. L-Aspartate + H2O + Oxygen <=> Oxaloacetate + Ammonia + Hydrogen peroxide (R00357, EC 1.4.3.16). Catalysed by L-aspartate oxidase: D3H41_13960.
  Oxaloacetate <=> Pyruvate. Oxaloacetate + 2 Sodium cation <=> Pyruvate + CO2 + 2 Sodium cation (R12212, EC 7.2.4.2). Catalysed by oxaloacetate decarboxylase (Na+ extruding) subunit alpha: oadA (D3H41_13720); oxaloacetate decarboxylase (Na+ extruding) subunit gamma: D3H41_13725; carboxybiotin decarboxylase: D3H41_13715.
  Glyoxylate <=> Glycolate. Glycolate + NAD+ <=> Glyoxylate + NADH + H+ (R00717, EC 1.1.1.29). Catalysed by glycerate dehydrogenase: D3H41_14565.
